MGYG000311145.gff (ParkinsonLab/ChickenGIT_modeling): acetylene degradation
Organism: an organism or community that the file does not name
19 reactions and 6 genes.

1. acetyl-CoA:phosphate acetyltransferase, EC 2.3.1.8
   Phosphate + Acetyl-CoA ⇌ CoA + Acetylphosphate  (cytosol)
   Genes: MGYG000311145_14_18815_19789
   KEGG R00230; MetaNetX MNXR103319

2. ATP:acetate phosphotransferase, EC 2.7.2.1
   ATP + Acetate ⇌ ADP + Acetylphosphate  (cytosol)
   Genes: MGYG000311145_14_19819_21000
   KEGG R00315; MetaNetX MNXR95269

3. Ethanol:NAD+ oxidoreductase, EC 1.1.1.1
   NAD + Ethanol ⇌ H+ + NADH + Acetaldehyde  (cytosol)
   Genes: MGYG000311145_19_11470_12654
   KEGG R00754; MetaNetX MNXR95725

4. Glycerol:NAD+ oxidoreductase, EC 1.1.1.21, 1.1.1.139
   NAD + Glycerol ⇌ H+ + NADH + D-Glyceraldehyde  (cytosol)
   Genes: MGYG000311145_19_11470_12654 or MGYG000311145_28_4195_4857
   KEGG R01036; MetaNetX MNXR95709

5. Retinol:NAD+ oxidoreductase, EC 1.1.1.1
   NAD + Retinol ⇌ H+ + NADH + Retinal  (cytosol)
   Genes: MGYG000311145_19_11470_12654
   KEGG R02124; MetaNetX MNXR103439

6. Propane-1,3-diol:NAD+ 1-oxidoreductase, EC 1.1.1.202
   H+ + NADH + Propanal ⇌ NAD + Optal  (cytosol)
   Genes: MGYG000311145_19_11527_12654 or MGYG000311145_1_6883_8028
   KEGG R02377; MetaNetX MNXR95727

7. Phenylethylalcohol:NAD+ oxidoreductase, EC 1.1.1.1
   NAD + 2-phenylethanol ⇌ H+ + NADH + alpha-Tolualdehyde  (cytosol)
   Genes: MGYG000311145_19_11470_12654
   KEGG R02611; MetaNetX MNXR95722

8. 4-Hydroxyphenylethanol:NAD+ oxidoreductase, EC 1.1.1.1
   NAD + Tyrosol ⇌ H+ + NADH + 4-Hydroxyphenylacetaldehyde  (cytosol)
   Genes: MGYG000311145_19_11470_12654
   KEGG R04304; MetaNetX MNXR108795

9. rxn03282, EC 1.1.1.1
   NAD + 5beta-Cholestane-3alpha,7alpha,26-triol ⇌ H+ + NADH + 3alpha,7alpha-Dihydroxy-5beta-cholestan-26-al  (cytosol)
   Genes: MGYG000311145_19_11470_12654
   KEGG R04805; MetaNetX MNXR109129

10. 3,4-Dihydroxyphenylethyleneglycol:NAD+ oxidoreductase, EC 1.1.1.1
   NAD + 3,4-Dihydroxyphenylethyleneglycol ⇌ H+ + NADH + 3,4-Dihydroxymandelaldehyde  (cytosol)
   Genes: MGYG000311145_19_11470_12654
   KEGG R04880; MetaNetX MNXR94833

11. 3-Methylbutanol:NAD(P) oxidoreductase, EC 1.1.1.1
   NAD + Isoamyl alcohol ⇌ H+ + NADH + 3-Methylbutanal  (cytosol)
   Genes: MGYG000311145_19_11470_12654
   MetaNetX MNXR95720

12. 1-hydroxymethylnaphthalene:NAD+ oxidoreductase, EC 1.1.1.1
   NAD + 1-Naphthalenemethanol ⇌ H+ + NADH + 1-Naphthaldehyde  (cytosol)
   Genes: MGYG000311145_19_11470_12654
   KEGG R06917; MetaNetX MNXR110642

13. (2-naphthyl)methanol:NAD+ oxidoreductase, EC 1.1.1.1
   NAD + (2-Naphthyl)methanol ⇌ H+ + NADH + 2-Naphthaldehyde  (cytosol)
   Genes: MGYG000311145_19_11470_12654
   KEGG R06927; MetaNetX MNXR110652

14. Trichloroethanol:NAD+ oxidoreductase, EC 1.1.1.1
   H+ + NADH + Chloral hydrate → H2O + NAD + Trichloroethanol  (cytosol)
   Genes: MGYG000311145_19_11470_12654
   KEGG R07105; MetaNetX MNXR110813

15. alcophosphamide:NAD+ oxidoreductase, EC 1.1.1.1
   H+ + NADH + Aldophosphamide ⇌ NAD + Alcophosphamide  (cytosol)
   Genes: MGYG000311145_19_11470_12654
   KEGG R08281; MetaNetX MNXR111836

16. 2-phenyl-1,3-propanediol monocarbamate:NAD+ oxidoreductase, EC 1.1.1.1
   NAD + 2-Phenyl-1,3-propanediol monocarbamate ⇌ H+ + NADH + 3-Carbamoyl-2-phenylpropionaldehyde  (cytosol)
   Genes: MGYG000311145_19_11470_12654
   KEGG R08306; MetaNetX MNXR111858

17. 4-hydroxy-5-phenyltetrahydro-1,3-oxazin-2-one:NAD+ oxidoreductase, EC 1.1.1.1
   NAD + 4-Hydroxy-5-phenyltetrahydro-1,3-oxazin-2-one ⇌ H+ + NADH + 5-Phenyl-1,3-oxazinane-2,4-dione  (cytosol)
   Genes: MGYG000311145_19_11470_12654
   KEGG R08310; MetaNetX MNXR111862

18. trans-3-Chloro-2-propene-1-ol:NAD+ oxidoreductase, EC 1.1.1.1
   NAD + trans-3-Chloro-2-propene-1-ol ⇌ H+ + NADH + 3-Chloroallyl aldehyde  (cytosol)
   Genes: MGYG000311145_19_11470_12654
   KEGG R05233; MetaNetX MNXR109409

19. cis-3-Chloro-2-propene-1-ol:NAD+ oxidoreductase, EC 1.1.1.1
   NAD + cis-3-Chloro-2-propene-1-ol ⇌ H+ + NADH + cis-3-Chloroallyl aldehyde  (cytosol)
   Genes: MGYG000311145_19_11470_12654
   KEGG R05234; MetaNetX MNXR109410